AGORA2 Eubacterium cylindroides T2 87: Terpenoid backbone biosynthesis
Organism: Eubacterium cylindroides T2 87
14 reactions and 5 genes.

1. 1-deoxy-D-xylulose 5-phosphate synthase (DXPS), EC 4.1.3.37
   Glyceraldehyde 3-phosphate + H+ + Pyruvate => CO2 + 1-deoxy-D-xylulose 5-phosphate  (cytosol)

2. 1-deoxy-D-xylulose reductoisomerase, reversible (DXPRIr), EC 1.1.1.267
   1-deoxy-D-xylulose 5-phosphate + H+ + NADPH <=> 2-C-methyl-D-erythritol 4-phosphate + NADP+  (cytosol)
   Genes: g.3100.peg.947

3. 2-C-methyl-D-erythritol 4-phosphate cytidylyltransferase (MEPCT), EC 2.7.7.60
   2-C-methyl-D-erythritol 4-phosphate + CTP + H+ => 4-(cytidine 5-diphospho)-2-C-methyl-D-erythritol + Diphosphate  (cytosol)

4. 4-(cytidine 5-diphospho)-2-C-methyl-D-erythritol kinase (CDPMEK), EC 2.7.1.148
   4-(cytidine 5-diphospho)-2-C-methyl-D-erythritol + ATP => 2-phospho-4-(cytidine 5-diphospho)-2-C-methyl-D-erythritol + ADP + H+  (cytosol)
   Genes: g.3100.peg.1865

5. 2-C-methyl-D-erythritol 2,4-cyclodiphosphate synthase (MECDPS), EC 4.6.1.12
   2-phospho-4-(cytidine 5-diphospho)-2-C-methyl-D-erythritol => 2-C-methyl-D-erythritol 2,4-cyclodiphosphate + CMP  (cytosol)
   Genes: g.3100.peg.1330

6. 2C-methyl-D-erythritol 2,4 cyclodiphosphate dehydratase (MECDPDH2), EC 1.17.7.1
   2-C-methyl-D-erythritol 2,4-cyclodiphosphate + NADH => 1-hydroxy-2-methyl-2-(E)-butenyl 4-diphosphate + H2O + NAD+  (cytosol)

7. 1-hydroxy-2-methyl-2-(E)-butenyl 4-diphosphate reductase (dmpp) (DMPPS), EC 1.17.1.2
   1-hydroxy-2-methyl-2-(E)-butenyl 4-diphosphate + H+ + NADH => Dimethylallyl diphosphate + H2O + NAD+  (cytosol)
   Genes: g.3100.peg.1608

8. 4-hydroxy-3-methylbut-2-enyl diphosphate reductase (NADP), reversible (DMPPS2r), EC 1.17.1.2
   1-hydroxy-2-methyl-2-(E)-butenyl 4-diphosphate + H+ + NADPH <=> Dimethylallyl diphosphate + H2O + NADP+  (cytosol)
   Genes: g.3100.peg.1608

9. 1-hydroxy-2-methyl-2-(E)-butenyl 4-diphosphate reductase (ipdp) (IPDPS), EC 1.17.1.2
   1-hydroxy-2-methyl-2-(E)-butenyl 4-diphosphate + H+ + NADH => H2O + Isopentenyl diphosphate + NAD+  (cytosol)
   Genes: g.3100.peg.1608

10. geranylgeranyltranstransferase (GGTT), EC 2.5.1.81
   2-trans,6-trans,10-trans-geranylgeranyl diphosphate(3-) + Isopentenyl diphosphate => all-trans-Pentaprenyl diphosphate + Diphosphate  (cytosol)
   Genes: g.3100.peg.683

11. trans-pentaprenyltranstransferase (PPTT), EC 2.5.1.90
   Isopentenyl diphosphate + all-trans-Pentaprenyl diphosphate => all-trans-Hexaprenyl diphosphate + Diphosphate  (cytosol)
   Genes: g.3100.peg.683

12. trans-hexaprenyltranstransferase (HEXTT), EC 2.5.1.30
   all-trans-Hexaprenyl diphosphate + Isopentenyl diphosphate => all-trans-Heptaprenyl diphosphate + Diphosphate  (cytosol)
   Genes: unknown gene and g.3100.peg.683

13. all-trans-Heptaprenyltransferase (HETT), EC 2.5.1.90
   all-trans-Heptaprenyl diphosphate + Isopentenyl diphosphate => all-trans-Octaprenyl diphosphate + Diphosphate  (cytosol)

14. isopentenyl-diphosphateNAD(P)+ oxidoreductase (IPDPS2), EC 1.17.1.2
   1-hydroxy-2-methyl-2-(E)-butenyl 4-diphosphate + H+ + NADPH => H2O + Isopentenyl diphosphate + NADP+  (cytosol)
   Genes: g.3100.peg.1608